A KEGG organism pathway
Organism: Rhodococcus sp. WAY2 (Prokaryotes > Bacteria > Actinomycetota > Rhodococcus)
Genes are placed on KEGG's reference pathway by orthology. The organism may not use every step.
Only part of this genome's gene assignments is listed here.

Reaction sequence 1 (genes listed for only part of it)
(1) Lycopene <=> gamma-Carotene (R05341, EC 5.5.1.19). Catalysed by lycopene beta-cyclase: crtL (GFS60_03290).
(2) gamma-Carotene <=> beta-Carotene (R03824, EC 5.5.1.19). Catalysed by lycopene beta-cyclase: crtL.
(3) beta-Carotene => beta-Cryptoxanthin. Reaction R07558.
(4) beta-Cryptoxanthin => Zeaxanthin. Reaction R07559.

Further reactions
- 15-cis-Phytoene => all-trans-Phytofluene. 15-cis-Phytoene + Acceptor <=> all-trans-Phytofluene + Reduced acceptor (R09692, EC 1.3.99.28, 1.3.99.29, 1.3.99.31). Catalysed by phytoene desaturase: crtI (GFS60_02658).
- all-trans-Phytofluene => all-trans-zeta-Carotene. all-trans-Phytofluene + Acceptor <=> all-trans-zeta-Carotene + Reduced acceptor (R04787, EC 1.3.99.28, 1.3.99.29, 1.3.99.31). Catalysed by phytoene desaturase: crtI.
- all-trans-zeta-Carotene => all-trans-Neurosporene. all-trans-zeta-Carotene + Reduced acceptor + Oxygen <=> all-trans-Neurosporene + 2 H2O + Acceptor (R04798, EC 1.3.99.26, 1.3.99.28, 1.3.99.31). Catalysed by phytoene desaturase: crtI.
- all-trans-Neurosporene => Lycopene. all-trans-Neurosporene + Reduced acceptor + Oxygen <=> Lycopene + Acceptor + 2 H2O (R04800, EC 1.3.99.26, 1.3.99.31). Catalysed by phytoene desaturase: crtI.
- delta-Carotene <=> alpha-Carotene (R06962, EC 5.5.1.19). Catalysed by lycopene beta-cyclase: crtL.
- all-trans-Neurosporene <=> beta-Zeacarotene (R04801, EC 5.5.1.19). Catalysed by lycopene beta-cyclase: crtL.
- beta-Zeacarotene <=> 7,8-Dihydro-beta-carotene (R07856, EC 5.5.1.19). Catalysed by lycopene beta-cyclase: crtL.

This pathway is Carotenoid biosynthesis - Rhodococcus sp. WAY2.
KEGG pathway rhwy00906
Class: Metabolism > Metabolism of terpenoids and polyketides
